Pathway: Metabolic pathways - Trichomycterus rosablanca (part 8 of 12)
KEGG pathway trn01100
Organism: Trichomycterus rosablanca (Eukaryotes > Animals > Fishes > Siluriformes)
Derived from the reference map by orthology, which does not show that the pathway is active here.

[Further reactions]
* ATP <=> 3',5'-Cyclic AMP. ATP <=> 3',5'-Cyclic AMP + Diphosphate (R00089, EC 4.6.1.1). Catalysed by adenylate cyclase 1: adcy1b, adcy1a; adenylate cyclase 2: adcy2a, adcy2b; adenylate cyclase 3: adcy3a, 134319793; adenylate cyclase 5: adcy5; adenylate cyclase 6: adcy6a, adcy6b; adenylate cyclase 7: adcy7; adenylate cyclase 8: adcy8, si:dkey-206f10.1; adenylate cyclase 9: 134300309, adcy9a.
* 3',5'-Cyclic AMP <=> AMP. 3',5'-Cyclic AMP + H2O <=> AMP (R00191, EC 3.1.4.17, 3.1.4.53). Catalysed by cAMP-specific phosphodiesterase 4: pde4bb (134312100), pde4ba (134317258), pde4d (134318265), pde4a (134330771), pde4cb (134331933), 134332931; cGMP-inhibited 3',5'-cyclic phosphodiesterase B: pde3b; dual 3',5'-cyclic-AMP and -GMP phosphodiesterase 11: pde11a; calcium/calmodulin-dependent 3',5'-cyclic nucleotide phosphodiesterase: pde1cb, pde1ca, pde1a; cGMP-dependent 3',5'-cyclic phosphodiesterase: pde2a; high affinity cAMP-specific 3',5'-cyclic phosphodiesterase 7: pde7a (134300883); high affinity cAMP-specific and IBMX-insensitive 3',5'-cyclic phosphodiesterase 8: pde8a (134323199); cAMP and cAMP-inhibited cGMP 3',5'-cyclic phosphodiesterase 10: pde10a; cGMP-inhibited 3',5'-cyclic phosphodiesterase A: pde3a.
* dATP <=> dADP. dATP + Pyruvate <=> dADP + Phosphoenolpyruvate (R01138, EC 2.7.1.40). Catalysed by pyruvate kinase: pklr, pkmb, pkma.
* dADP <=> dAMP. ATP + dAMP <=> ADP + dADP (R01547, EC 2.7.4.3). Catalysed by adenylate kinase: ak1, ak5, ak4, ak7b, ak2, ak8, ak5l; adenylate kinase: ak6; adenylate/nucleoside-diphosphate kinase: ak9.
* dAMP <=> Deoxyadenosine. dAMP + H2O <=> Deoxyadenosine + Orthophosphate (R02088, EC 3.1.3.5, 3.1.3.89). Catalysed by 5'-nucleotidase: 134309803, nt5c2a, 134320186, 134320912, 134321529, nt5c1ab, nt5c2b, nt5c2l1, nt5c1aa; 5'-deoxynucleotidase: hddc2; 5'-nucleotidase: nt5e.
* Deoxyadenosine <=> Deoxyinosine. Deoxyadenosine + H2O <=> Deoxyinosine + Ammonia (R02556, EC 3.5.4.4). Catalysed by adenosine deaminase: ada; adenosine deaminase CECR1: ada2a, ada2b.
* Deoxyadenosine <=> Adenine. Deoxyadenosine + Orthophosphate <=> Adenine + 2-Deoxy-D-ribose 1-phosphate (R02557, EC 2.4.2.1). Catalysed by purine-nucleoside phosphorylase: pnp4a, pnp5b, pnp4b, pnp5a, pnp6.
* dAMP <=> Deoxyadenosine. ATP + Deoxyadenosine <=> ADP + dAMP (R02089, EC 2.7.1.76). Catalysed by deoxycitidine/deoxyadenosine/deoxyguanosine kinase: zgc:110540, dck.
* Sulfite <=> Sulfate. Sulfite + Oxygen + H2O <=> Sulfate + Hydrogen peroxide (R00533, EC 1.8.3.1). Catalysed by sulfite oxidase: suox (134302108).
* Hydrogen sulfide <=> S-Sulfanylglutathione. Hydrogen sulfide + Glutathione + Quinone <=> S-Sulfanylglutathione + Hydroquinone (R11929, EC 1.8.5.8). Catalysed by eukaryotic sulfide quinone oxidoreductase: sqor (134320742).
* S-Sulfanylglutathione <=> Sulfite. S-Sulfanylglutathione + Oxygen + H2O <=> Glutathione + Sulfite (R08678, EC 1.13.11.18). Catalysed by sulfur dioxygenase: ethe1 (134301395).
* Cob(I)yrinate a,c diamide <=> Adenosyl cobyrinate a,c diamide. Cob(I)yrinate a,c diamide + ATP <=> Adenosyl cobyrinate a,c diamide + Triphosphate (R05220, EC 2.5.1.17). Catalysed by cob(I)alamin adenosyltransferase: mmab.
* Hypoxanthine <=> Deoxyinosine. Deoxyinosine + Orthophosphate <=> Hypoxanthine + 2-Deoxy-D-ribose 1-phosphate (R02748, EC 2.4.2.1). Catalysed by purine-nucleoside phosphorylase: pnp4a, pnp5b, pnp4b, pnp5a, pnp6.
* IMP <=> Hypoxanthine. IMP + Diphosphate <=> Hypoxanthine + 5-Phospho-alpha-D-ribose 1-diphosphate (R01132, EC 2.4.2.8). Catalysed by hypoxanthine phosphoribosyltransferase: hprt1, hprt1l.
* IMP <=> GMP. IMP + Ammonia + NADP+ <=> GMP + NADPH + H+ (R01134, EC 1.7.1.7). Catalysed by GMP reductase: gmpr (134309136), gmpr2 (134311695).
* Dimethylallyl diphosphate <=> tRNA containing 6-isopentenyladenosine. Dimethylallyl diphosphate + tRNA adenine <=> Diphosphate + tRNA containing 6-isopentenyladenosine (R01122, EC 2.5.1.75). Catalysed by tRNA dimethylallyltransferase: trit1 (134309037).
* 3-Methyl-2-oxobutanoic acid <=> [Dihydrolipoyllysine-residue (2-methylpropanoyl)transferase] S-(2-methylpropanoyl)dihydrolipoyllysine. 3-Methyl-2-oxobutanoic acid + Enzyme N6-(lipoyl)lysine <=> [Dihydrolipoyllysine-residue (2-methylpropanoyl)transferase] S-(2-methylpropanoyl)dihydrolipoyllysine + CO2 (R01701, EC 1.2.4.4). Catalysed by 2-oxoisovalerate dehydrogenase E1 component subunit alpha: bckdha; 2-oxoisovalerate dehydrogenase E1 component subunit beta: bckdhb.
* 2-Oxobutanoate <=> 2-(alpha-Hydroxypropyl)thiamine diphosphate. 2-Oxobutanoate + Thiamin diphosphate <=> 2-(alpha-Hydroxypropyl)thiamine diphosphate + CO2 (R10996, EC 1.2.4.4). Catalysed by 2-oxoisovalerate dehydrogenase E1 component subunit alpha: bckdha; 2-oxoisovalerate dehydrogenase E1 component subunit beta: bckdhb.
* 2-(alpha-Hydroxypropyl)thiamine diphosphate <=> Enzyme N6-(S-propyldihydrolipoyl)lysine. 2-(alpha-Hydroxypropyl)thiamine diphosphate + Enzyme N6-(lipoyl)lysine <=> Enzyme N6-(S-propyldihydrolipoyl)lysine + Thiamin diphosphate (R10997, EC 1.2.4.4). Catalysed by 2-oxoisovalerate dehydrogenase E1 component subunit alpha: bckdha; 2-oxoisovalerate dehydrogenase E1 component subunit beta: bckdhb.
* (S)-3-Methyl-2-oxopentanoic acid <=> [Dihydrolipoyllysine-residue (2-methylpropanoyl)transferase] S-(2-methylbutanoyl)dihydrolipoyllysine. (S)-3-Methyl-2-oxopentanoic acid + Enzyme N6-(lipoyl)lysine <=> [Dihydrolipoyllysine-residue (2-methylpropanoyl)transferase] S-(2-methylbutanoyl)dihydrolipoyllysine + CO2 (R04225, EC 1.2.4.4). Catalysed by 2-oxoisovalerate dehydrogenase E1 component subunit alpha: bckdha; 2-oxoisovalerate dehydrogenase E1 component subunit beta: bckdhb.
* (S)-2-Methylbutanoyl-CoA <=> [Dihydrolipoyllysine-residue (2-methylpropanoyl)transferase] S-(2-methylbutanoyl)dihydrolipoyllysine. (S)-2-Methylbutanoyl-CoA + Enzyme N6-(dihydrolipoyl)lysine <=> CoA + [Dihydrolipoyllysine-residue (2-methylpropanoyl)transferase] S-(2-methylbutanoyl)dihydrolipoyllysine (R03174, EC 2.3.1.168). Catalysed by 2-oxoisovalerate dehydrogenase E2 component (dihydrolipoyl transacylase): dbt.
* alpha-D-Glucose <=> D-Fructose (R00878, EC 5.3.1.5). Catalysed by xylose isomerase: rnf144b (134301102).
* D-Fructose <=> D-Fructose 6-phosphate. ATP + D-Fructose <=> ADP + D-Fructose 6-phosphate (R00760, EC 2.7.1.1). Catalysed by hexokinase: 134307771, hkdc1, hk2.
* D-Fructose <=> D-Fructose 1-phosphate. ATP + D-Fructose <=> ADP + D-Fructose 1-phosphate (R00866, EC 2.7.1.3). Catalysed by ketohexokinase: khk (134325553).
* D-Fructose 1-phosphate <=> Glycerone phosphate. D-Fructose 1-phosphate <=> Glycerone phosphate + D-Glyceraldehyde (R02568, EC 4.1.2.13). Catalysed by fructose-bisphosphate aldolase, class I: aldob, aldoab, aldocb, aldoca.
* alpha-D-Glucose <=> beta-D-Glucose (R01602, EC 5.1.3.3). Catalysed by aldose 1-epimerase: galm.
* beta-D-Glucose <=> beta-D-Glucose 6-phosphate. ATP + beta-D-Glucose <=> ADP + beta-D-Glucose 6-phosphate (R01600, EC 2.7.1.1, 2.7.1.2). Catalysed by hexokinase: 134307771, hkdc1, hk2; glucokinase: gck.
* beta-D-Glucose <=> beta-D-Glucose 6-phosphate. beta-D-Glucose + ADP <=> beta-D-Glucose 6-phosphate + AMP (R09086, EC 2.7.1.147). Catalysed by ADP-dependent glucokinase: adpgk, adpgk2.
* alpha-D-Glucose <=> Dextrin. Dextrin + H2O <=> D-Glucose + Dextrin (R01791, EC 3.2.1.3). Catalysed by maltase-glucoamylase: si (134322994).
* alpha-D-Glucose 6-phosphate <=> alpha-D-Glucose. alpha-D-Glucose 6-phosphate + H2O <=> alpha-D-Glucose + Orthophosphate (R01788, EC 3.1.3.9). Catalysed by glucose-6-phosphatase: g6pc1a.2 (134321107), g6pc1a.1 (134321109), g6pc3 (134321771).
* (Man)1 (Ser/Thr)1 <=> (GlcNAc)1 (Man)1 (Ser/Thr)1. UDP-N-acetyl-D-glucosamine + G13027 <=> UDP + G13026 (R07619, EC 2.4.1.-). Catalysed by beta-1,2-N-acetylglucosaminyltransferase: pomgnt1 (134316672).
* (GlcNAc)1 (Man)1 (Ser/Thr)1 <=> (GlcNAc)2 (Man)1 (Ser/Thr)1. UDP-N-acetyl-D-glucosamine + G13026 <=> UDP + G13028 (R07621, EC 2.4.1.-). Catalysed by mannosyl alpha-1,6-glycoprotein beta-1,6-N-acetyl-glucosaminyltransferase, isozyme B: mgat5b.
* CTP <=> CMP. CTP + H2O <=> CMP + Diphosphate (R00515, EC 3.6.1.9, 3.6.1.-). Catalysed by ectonucleotide pyrophosphatase/phosphodiesterase family member 1/3: 134319289, enpp1; putative bifunctional nucleoside triphosphate pyrophosphatase / methyltransferase: asmtl (134324467).
* CMP <=> Cytidine. CMP + H2O <=> Cytidine + Orthophosphate (R00511, EC 3.1.3.5). Catalysed by 5'-nucleotidase: 134309803, nt5c2a, 134320186, 134320912, 134321529, nt5c1ab, nt5c2b, nt5c2l1, nt5c1aa; 5'-nucleotidase: nt5e.
* Cytidine <=> Uridine. Cytidine + H2O <=> Uridine + Ammonia (R01878, EC 3.5.4.5). Catalysed by cytidine deaminase: cdab (134301725), zgc:103586 (134311585), cdaa (134333170).
* Malonate <=> Malonyl-CoA. ATP + Malonate + CoA <=> AMP + Diphosphate + Malonyl-CoA (R12300, EC 6.2.1.76, 6.2.1.-). Catalysed by malonyl-CoA/methylmalonyl-CoA synthetase: acsf3.
* Uracil <=> Pseudouridine 5'-phosphate. Uracil + D-Ribose 5-phosphate <=> Pseudouridine 5'-phosphate + H2O (R01055, EC 4.2.1.70). Catalysed by pseudouridylate synthase / pseudouridine kinase: zgc:136858 (134319050).
* CMP <=> Cytidine. ATP + Cytidine <=> ADP + CMP (R00513, EC 2.7.1.48). Catalysed by uridine kinase: uck2b (134312141), uck2a (134318190), uck1 (134330509), uckl1b (134333081).
* CMP <=> Cytidine. UTP + Cytidine <=> UDP + CMP (R00516). Catalysed by uridine kinase: uck2b, uck2a, uck1, uckl1b.
* CMP <=> Cytidine. GTP + Cytidine <=> GDP + CMP (R00517, EC 2.7.1.48). Catalysed by uridine kinase: uck2b, uck2a, uck1, uckl1b.
* CMP <=> Cytidine. dATP + Cytidine <=> dADP + CMP (R01548). Catalysed by uridine kinase: uck2b, uck2a, uck1, uckl1b.
* CMP <=> Cytidine. dGTP + Cytidine <=> dGDP + CMP (R02091). Catalysed by uridine kinase: uck2b, uck2a, uck1, uckl1b.
* CMP <=> Cytidine. dCTP + Cytidine <=> dCDP + CMP (R02371). Catalysed by uridine kinase: uck2b, uck2a, uck1, uckl1b.
* CMP <=> Cytidine. dUTP + Cytidine <=> dUDP + CMP (R02372). Catalysed by uridine kinase: uck2b, uck2a, uck1, uckl1b.
* CTP <=> CDP. CTP + H2O <=> CDP + Orthophosphate (R00569, EC 3.6.1.5). Catalysed by apyrase: entpd3, entpd8, entpd1.
* CDP <=> CMP. ATP + CMP <=> ADP + CDP (R00512, EC 2.7.4.14). Catalysed by UMP-CMP kinase: cmpk1, 134312098; UMP-CMP kinase 2, mitochondrial: cmpk2.
* CDP <=> CMP. CDP + H2O <=> CMP + Orthophosphate (R00514, EC 3.6.1.5). Catalysed by apyrase: entpd3, entpd8, entpd1.
* dCTP <=> dCMP. dCTP + H2O <=> dCMP + Diphosphate (R01668, EC 3.6.1.12). Catalysed by dCTP diphosphatase: dctpp1 (134326627).
* UTP <=> UDP. UTP + H2O <=> UDP + Orthophosphate (R00159, EC 3.6.1.5). Catalysed by apyrase: entpd3, entpd8, entpd1.
* dUDP <=> dUMP. ATP + dUMP <=> ADP + dUDP (R02098, EC 2.7.4.9). Catalysed by dTMP kinase: dtymk.
* L-Lysine + Biotin <=> Biocytin. Biocytin + H2O <=> Biotin + L-Lysine (R01077, EC 3.5.1.12). Catalysed by biotinidase: btd (134309164).
* D-Proline <=> 1-Pyrroline-2-carboxylate. D-Proline + Oxygen <=> 1-Pyrroline-2-carboxylate + Hydrogen peroxide (R02894, EC 1.4.3.3). Catalysed by D-amino-acid oxidase: 134335098.
* Cadaverine <=> 5-Aminopentanal. Cadaverine + H2O + Oxygen <=> 5-Aminopentanal + Ammonia + Hydrogen peroxide (R06740, EC 1.4.3.21). Catalysed by primary-amine oxidase: aoc2 (134300233).
* (S)-2,3,4,5-Tetrahydropyridine-2-carboxylate <=> L-Pipecolate. L-Pipecolate + Oxygen <=> (S)-2,3,4,5-Tetrahydropyridine-2-carboxylate + Hydrogen peroxide (R02204, EC 1.5.3.7). Catalysed by sarcosine oxidase / L-pipecolate oxidase: pipox.
* D-Serine <=> Pyruvate. D-Serine <=> Pyruvate + Ammonia (R00221, EC 4.3.1.18). Catalysed by D-serine ammonia-lyase: zgc:162816 (134331591).
* L-Serine <=> Dehydroalanine. L-Serine <=> Dehydroalanine + H2O (R00590, EC 4.3.1.17). Catalysed by L-serine/L-threonine ammonia-lyase: sdsl, 134335119.
* L-Serine <=> 5,10-Methylenetetrahydromethanopterin. L-Serine + 5,6,7,8-Tetrahydromethanopterin <=> 5,10-Methylenetetrahydromethanopterin + Glycine + H2O (R09099, EC 2.1.2.1). Catalysed by glycine hydroxymethyltransferase: shmt2, shmt1.
* Chitin <=> N-Acetyl-D-glucosamine. Chitin + H2O <=> N-Acetyl-D-glucosamine + Chitin (R01206, EC 3.2.1.14). Catalysed by chitinase: chia.1 (134302065).
* N-Acetyl-D-glucosamine <=> N-Acetyl-D-mannosamine (R01207, EC 5.1.3.8). Catalysed by N-acylglucosamine 2-epimerase: renbp (134318376).
* Chitin <=> Chitobiose. Chitin + H2O <=> Chitobiose + Chitin (R02334, EC 3.2.1.14). Catalysed by chitinase: chia.1.
* Chitobiose <=> N-Acetyl-D-glucosamine. Chitobiose + H2O <=> 2 N-Acetyl-D-glucosamine (R00022, EC 3.2.1.52). Catalysed by hexosaminidase: hexb, hexa.
* Uroporphyrinogen I <=> Coproporphyrinogen I. Uroporphyrinogen I <=> Coproporphyrinogen I + 4 CO2 (R04972, EC 4.1.1.37). Catalysed by uroporphyrinogen decarboxylase: urod.
* Heme <=> Heme O. Heme + H2O + trans,trans-Farnesyl diphosphate <=> Heme O + Diphosphate (R07411, EC 2.5.1.141). Catalysed by heme o synthase: cox10 (134321174).
* Heme O <=> Heme A. Heme O + H2O + 2 Acceptor <=> Heme A + 2 Reduced acceptor (R07412, EC 1.17.99.9). Catalysed by heme a synthase: cox15 (134326355).
* L-Proline <=> Hydroxyproline. L-Proline + 2-Oxoglutarate + Oxygen <=> Hydroxyproline + Succinate + CO2 (R01252, EC 1.14.11.2). Catalysed by prolyl 4-hydroxylase: p4ha1a (134321450), p4ha1b (134325017), 134330852, p4ha2 (134330956), p4ha3 (134334229).
* Hydroxyproline <=> L-1-Pyrroline-3-hydroxy-5-carboxylate. Hydroxyproline + NAD+ <=> L-1-Pyrroline-3-hydroxy-5-carboxylate + NADH + H+ (R03291, EC 1.5.1.2). Catalysed by pyrroline-5-carboxylate reductase: pycr3, pycr1b.
* Hydroxyproline <=> L-1-Pyrroline-3-hydroxy-5-carboxylate. Hydroxyproline + NADP+ <=> L-1-Pyrroline-3-hydroxy-5-carboxylate + NADPH + H+ (R03293, EC 1.5.1.2). Catalysed by pyrroline-5-carboxylate reductase: pycr3, pycr1b.
* Hydroxyproline <=> L-1-Pyrroline-3-hydroxy-5-carboxylate. Hydroxyproline + Quinone <=> L-1-Pyrroline-3-hydroxy-5-carboxylate + Hydroquinone (R03295, EC 1.5.5.3). Catalysed by hydroxyproline dehydrogenase: prodh2 (134321739).
* alpha-D-Ribose 1-phosphate <=> D-Ribose 5-phosphate (R01057, EC 5.4.2.2, 5.4.2.7). Catalysed by phosphoglucomutase: 134312104, pgm1; phosphoglucomutase / phosphopentomutase: pgm2.
* UMP <=> UTP. UTP + H2O <=> UMP + Diphosphate (R00662, EC 3.6.1.9, 3.6.1.-). Catalysed by ectonucleotide pyrophosphatase/phosphodiesterase family member 1/3: 134319289, enpp1; putative bifunctional nucleoside triphosphate pyrophosphatase / methyltransferase: asmtl.
* UMP <=> Uridine. UMP + H2O <=> Uridine + Orthophosphate (R00963, EC 3.1.3.5). Catalysed by 5'-nucleotidase: 134309803, nt5c2a, 134320186, 134320912, 134321529, nt5c1ab, nt5c2b, nt5c2l1, nt5c1aa; 5'-nucleotidase: nt5e.
* UMP <=> Uridine. UTP + Uridine <=> UDP + UMP (R00967). Catalysed by uridine kinase: uck2b, uck2a, uck1, uckl1b.
* UMP <=> Uridine. GTP + Uridine <=> GDP + UMP (R00968, EC 2.7.1.48). Catalysed by uridine kinase: uck2b, uck2a, uck1, uckl1b.
* UMP <=> Uridine. ITP + Uridine <=> IDP + UMP (R00970). Catalysed by uridine kinase: uck2b, uck2a, uck1, uckl1b.
* UMP <=> Uridine. dGTP + Uridine <=> dGDP + UMP (R01880). Catalysed by uridine kinase: uck2b, uck2a, uck1, uckl1b.
* UMP <=> Uridine. dTTP + Uridine <=> dTDP + UMP (R02097). Catalysed by uridine kinase: uck2b, uck2a, uck1, uckl1b.
* UMP <=> Uridine. dCTP + Uridine <=> dCDP + UMP (R02327). Catalysed by uridine kinase: uck2b, uck2a, uck1, uckl1b.
* UMP <=> Uridine. dUTP + Uridine <=> dUDP + UMP (R02332). Catalysed by uridine kinase: uck2b, uck2a, uck1, uckl1b.
* Riboflavin <=> FMN. FMN + H2O <=> Riboflavin + Orthophosphate (R00548, EC 3.1.3.2). Catalysed by tartrate-resistant acid phosphatase type 5: acp5b (134309951), acp5a (134316166); low molecular weight phosphotyrosine protein phosphatase: acp1; lysosomal acid phosphatase: 134304145.
* FAD <=> FMN. FAD + H2O <=> AMP + FMN (R00160, EC 3.6.1.9). Catalysed by ectonucleotide pyrophosphatase/phosphodiesterase family member 1/3: 134319289, enpp1.
* Thiamin diphosphate <=> Thiamin monophosphate. Thiamin diphosphate + H2O <=> Thiamin monophosphate + Orthophosphate (R00615, EC 3.6.1.15). Catalysed by nucleoside-triphosphatase: ntpcr.
* Thiamin diphosphate <=> Thiamin triphosphate. Thiamin triphosphate + H2O <=> Thiamin diphosphate + Orthophosphate (R00618, EC 3.6.1.28). Catalysed by thiamine-triphosphatase: thtpa (134301180).
* Thiamin diphosphate <=> Thiamin triphosphate. Thiamin diphosphate + ADP <=> Thiamin triphosphate + AMP (R11319, EC 2.7.4.3). Catalysed by adenylate kinase: ak1, ak5, ak4, ak7b, ak2, ak8, ak5l.
* 1-Phosphatidyl-D-myo-inositol <=> Inositol 1-phosphate. 1-Phosphatidyl-D-myo-inositol + H2O <=> Inositol 1-phosphate + 1,2-Diacyl-sn-glycerol (R03332, EC 3.1.4.11, 4.6.1.13). Catalysed by phosphatidylinositol phospholipase C, gamma-1: plcg1; 1-phosphatidylinositol phosphodiesterase: 134301009; phosphatidylinositol phospholipase C, delta: plcd1a, plcd1b, plcd4a, plcd3b, plcd4b, plcd3a; phosphatidylinositol phospholipase C, beta: plcb3, plcb1l, 134320706, plcb2, 134325755, plcb4a; phosphatidylinositol phospholipase C, gamma-2: plcg2; phosphatidylinositol phospholipase C, epsilon: plce1; phosphatidylinositol phospholipase C, eta: plch2a, plch1.
* Inositol 1-phosphate <=> myo-Inositol. Inositol 1-phosphate + H2O <=> myo-Inositol + Orthophosphate (R01185, EC 3.1.3.25). Catalysed by myo-inositol-1(or 4)-monophosphatase: 134300918, impa1, impa2.
* myo-Inositol + CDP-diacylglycerol <=> 1-Phosphatidyl-D-myo-inositol. CDP-diacylglycerol + myo-Inositol <=> CMP + 1-Phosphatidyl-D-myo-inositol (R01802, EC 2.7.8.11). Catalysed by CDP-diacylglycerol--inositol 3-phosphatidyltransferase: cdipt (134336183).
* 1-Phosphatidyl-D-myo-inositol <=> 1-Phosphatidyl-1D-myo-inositol 3-phosphate. ATP + 1-Phosphatidyl-D-myo-inositol <=> ADP + 1-Phosphatidyl-1D-myo-inositol 3-phosphate (R03362, EC 2.7.1.137, 2.7.1.154). Catalysed by phosphatidylinositol 3-kinase: pik3c3 (134312413); phosphatidylinositol-4-phosphate 3-kinase: pik3c2b (134301511), pik3c2a (134323696).
* 1-Phosphatidyl-D-myo-inositol <=> 1-Phosphatidyl-1D-myo-inositol 3-phosphate. 1-Phosphatidyl-1D-myo-inositol 3-phosphate + H2O <=> 1-Phosphatidyl-D-myo-inositol + Orthophosphate (R03363, EC 3.1.3.64, 3.1.3.67). Catalysed by myotubularin: mtm1 (134312324); phosphatidylinositol-3,4,5-trisphosphate 3-phosphatase and dual-specificity protein phosphatase PTEN: ptenb (134321430), ptena (134324832).
* 1-Phosphatidyl-D-myo-inositol <=> 1-Phosphatidyl-1D-myo-inositol 4-phosphate. 1-Phosphatidyl-1D-myo-inositol 4-phosphate + H2O <=> 1-Phosphatidyl-D-myo-inositol + Orthophosphate (R11680, EC 3.1.3.-). Catalysed by phosphatidylinositol 4-phosphatase: sacm1lb (134301093), sacm1la (134328658); phosphatidylinositol 4-phosphatase: inpp5f (134314818).
* 1-Phosphatidyl-1D-myo-inositol 4-phosphate <=> 1-Phosphatidyl-D-myo-inositol 4,5-bisphosphate. 1-Phosphatidyl-D-myo-inositol 4,5-bisphosphate + H2O <=> 1-Phosphatidyl-1D-myo-inositol 4-phosphate + Orthophosphate (R04404, EC 3.1.3.36). Catalysed by inositol polyphosphate 5-phosphatase INPP5B/F: inpp5b (134309931), ocrl (134319370); inositol polyphosphate 5-phosphatase INPP5E: inpp5e (134335240); synaptojanin: synj1 (134332103).
* 1-Phosphatidyl-1D-myo-inositol 4-phosphate <=> 1-Phosphatidyl-1D-myo-inositol 3,4-bisphosphate. ATP + 1-Phosphatidyl-1D-myo-inositol 4-phosphate <=> ADP + 1-Phosphatidyl-1D-myo-inositol 3,4-bisphosphate (R05795, EC 2.7.1.154). Catalysed by phosphatidylinositol-4-phosphate 3-kinase: pik3c2b, pik3c2a.
* 1-Phosphatidyl-1D-myo-inositol 3,4-bisphosphate <=> 1-Phosphatidyl-1D-myo-inositol 3-phosphate. 1-Phosphatidyl-1D-myo-inositol 3,4-bisphosphate + H2O <=> 1-Phosphatidyl-1D-myo-inositol 3-phosphate + Orthophosphate (R07299, EC 3.1.3.66). Catalysed by inositol polyphosphate-4-phosphatase: inpp4b, inpp4ab, inpp4aa.
* (GlcN)1 (Ino(acyl)-P)1 (Man)4 (EtN)1 (P)1 <=> (GlcN)1 (Ino(acyl)-P)1 (Man)4 (EtN)2 (P)2. Phosphatidylethanolamine + G00140 <=> 1,2-Diacyl-sn-glycerol + G00141 (R05923, EC 2.7.-.-). Catalysed by GPI ethanolamine phosphate transferase 2/3 subunit F: pigf; GPI ethanolamine phosphate transferase 3 subunit O: pigo.
* (GlcN)1 (Ino(acyl)-P)1 (Man)4 (EtN)2 (P)2 <=> (GlcN)1 (Ino(acyl)-P)1 (Man)4 (EtN)3 (P)3. Phosphatidylethanolamine + G00141 <=> 1,2-Diacyl-sn-glycerol + G00151 (R05924, EC 2.7.-.-). Catalysed by GPI ethanolamine phosphate transferase 2/3 subunit F: pigf; ethanolamine phosphate transferase 2 subunit G: pigg.
* Menaquinone <=> Menaquinol. Menaquinone + H+ + NADH <=> Menaquinol + NAD+ (R02964, EC 1.6.5.2). Catalysed by NAD(P)H dehydrogenase (quinone): nqo1 (134331281).
* 2-Polyprenyl-6-methoxyphenol <=> 2-Polyprenyl-6-methoxy-1,4-benzoquinone. 2-Polyprenyl-6-methoxyphenol + Oxygen <=> 2-Polyprenyl-6-methoxy-1,4-benzoquinone + H2O (R08773, EC 1.14.13.-). Catalysed by 4-hydroxy-3-polyprenylbenzoate 5-hydroxylase / 2-methoxy-6-polyprenylphenol 4-hydroxylase: coq6.
* 2-Polyprenyl-6-methoxy-1,4-benzoquinone <=> 2-Polyprenyl-3-methyl-6-methoxy-1,4-benzoquinone. 2-Polyprenyl-6-methoxy-1,4-benzoquinone + S-Adenosyl-L-methionine <=> 2-Polyprenyl-3-methyl-6-methoxy-1,4-benzoquinone + S-Adenosyl-L-homocysteine (R08774). Catalysed by 2-methoxy-6-polyprenyl-1,4-benzoquinol methylase: coq5.
* 2-Polyprenyl-3-methyl-6-methoxy-1,4-benzoquinone <=> 2-Polyprenyl-3-methyl-5-hydroxy-6-methoxy-1,4-benzoquinone. 2-Polyprenyl-3-methyl-6-methoxy-1,4-benzoquinone + Reduced acceptor + Oxygen <=> 2-Polyprenyl-3-methyl-5-hydroxy-6-methoxy-1,4-benzoquinone + Acceptor + H2O (R08775, EC 1.14.13.-). Catalysed by 3-demethoxyubiquinol 3-hydroxylase: coq7.
* L-Homocysteine <=> L-Methionine. S-Methyl-L-methionine + L-Homocysteine <=> 2 L-Methionine (R11063, EC 2.1.1.10). Catalysed by homocysteine S-methyltransferase: zgc:172121 (134316794).
* UDP-glucose <=> D-Glucose 1-phosphate. UDP-glucose + H2O <=> UMP + D-Glucose 1-phosphate (R00287, EC 3.6.1.9). Catalysed by ectonucleotide pyrophosphatase/phosphodiesterase family member 1/3: 134319289, enpp1.
* Sucrose <=> D-Glucose + D-Fructose. Sucrose + H2O <=> D-Fructose + D-Glucose (R00801, EC 3.2.1.20). Catalysed by maltase-glucoamylase: si; lysosomal alpha-glucosidase: gaa2 (134328551), gaa (134336000); neutral alpha-glucosidase C: ganc (134325242).
* D-Glucose 1-phosphate <=> alpha-D-Glucose 1,6-bisphosphate. 3-Phospho-D-glyceroyl phosphate + D-Glucose 1-phosphate <=> 3-Phospho-D-glycerate + alpha-D-Glucose 1,6-bisphosphate (R01660, EC 2.7.1.106). Catalysed by glucose-1,6-bisphosphate synthase: pgm2l1 (134334394).
* alpha,alpha-Trehalose <=> D-Glucose. alpha,alpha-Trehalose + H2O <=> 2 D-Glucose (R00010, EC 3.2.1.28). Catalysed by alpha,alpha-trehalase: treh (134323105).
* Cellobiose <=> D-Glucose. Cellobiose + H2O <=> 2 D-Glucose (R00306, EC 3.2.1.21). Catalysed by beta-glucosidase: gba3.
* Cellodextrin <=> Cellobiose. Cellodextrin + (n-2) H2O <=> (n-2) D-Glucose + Cellobiose (R02887, EC 3.2.1.21). Catalysed by beta-glucosidase: gba3.
* beta-D-Glucoside <=> D-Glucose. beta-D-Glucoside + H2O <=> D-Glucose + ROH (R03527, EC 3.2.1.21). Catalysed by beta-glucosidase: gba3.
* UDP-glucuronate <=> D-Glucuronate. UDP-glucuronate + H2O <=> UDP + D-Glucuronate (R08615, EC 2.4.1.17). Catalysed by glucuronosyltransferase: 134310897, ugt5e1, 134324366.
* D-Glucuronolactone <=> D-Glucarate. D-Glucuronolactone + NAD+ + 2 H2O <=> D-Glucarate + NADH + H+ (R02957, EC 1.2.1.3). Catalysed by aldehyde dehydrogenase (NAD+): aldh16a1, aldh3a2b, 134334225, 134334432, 134335114; aldehyde dehydrogenase family 9 member A1: aldh9a1b, aldh9a1a.1; aldehyde dehydrogenase family 7 member A1: aldh7a1.
* L-Arabitol <=> L-Arabinose. L-Arabitol + NAD+ <=> L-Arabinose + NADH + H+ (R01758, EC 1.1.1.21). Catalysed by aldehyde reductase: akr1b1.2 (134314932).
* L-Arabitol <=> L-Arabinose. L-Arabitol + NADP+ <=> L-Arabinose + NADPH + H+ (R01759, EC 1.1.1.21). Catalysed by aldehyde reductase: akr1b1.2.
* (GlcNAc)3 (Man)3 (Asn)1 <=> (GlcNAc)3 (LFuc)1 (Man)3 (Asn)1. GDP-L-fucose + G00014 <=> GDP + G10770 (R09319, EC 2.4.1.68). Catalysed by glycoprotein 6-alpha-L-fucosyltransferase: fut8b, fut8a.
* (Gal)1 (GlcNAc)3 (LFuc)1 (Man)3 (Asn)1 <=> (Gal)1 (GlcNAc)2 (LFuc)1 (Man)3 (Asn)1. G13057 + H2O <=> N-Acetyl-D-glucosamine + G13058 (R09323, EC 3.2.1.52). Catalysed by hexosaminidase: zgc:113333 (134300335), hexd (134321307).
* Indole-3-acetaldehyde <=> Indole-3-acetate. Indole-3-acetaldehyde + NAD+ + H2O <=> Indole-3-acetate + NADH + H+ (R02678, EC 1.2.1.3). Catalysed by aldehyde dehydrogenase (NAD+): aldh16a1, aldh3a2b, 134334225, 134334432, 134335114; aldehyde dehydrogenase family 9 member A1: aldh9a1b, aldh9a1a.1; aldehyde dehydrogenase family 7 member A1: aldh7a1.
* L-Tryptophan <=> Indolepyruvate. L-Tryptophan + H2O + Oxygen <=> Indolepyruvate + Ammonia + Hydrogen peroxide (R00677, EC 1.4.3.2). Catalysed by L-amino-acid oxidase: il4i1.
* 3,4-Dihydroxyphenylacetaldehyde <=> 3,4-Dihydroxyphenylacetate. 3,4-Dihydroxyphenylacetaldehyde + NAD+ + H2O <=> 3,4-Dihydroxyphenylacetate + NADH + H+ (R03300, EC 1.2.1.5). Catalysed by aldehyde dehydrogenase (NAD(P)+): aldh3b1.
* 3,4-Dihydroxyphenylacetaldehyde <=> 3,4-Dihydroxyphenylacetate. 3,4-Dihydroxyphenylacetaldehyde + NADP+ + H2O <=> 3,4-Dihydroxyphenylacetate + NADPH + H+ (R03302, EC 1.2.1.5). Catalysed by aldehyde dehydrogenase (NAD(P)+): aldh3b1.
* L-Formylkynurenine <=> Formylanthranilate. L-Formylkynurenine + H2O <=> Formylanthranilate + L-Alanine (R03936, EC 3.7.1.3). Catalysed by kynureninase: kynu.
* Formylanthranilate <=> Anthranilate. Formylanthranilate + H2O <=> Formate + Anthranilate (R00988, EC 3.5.1.9). Catalysed by arylformamidase: afmid.
* Anthranilate <=> L-Kynurenine. L-Kynurenine + H2O <=> Anthranilate + L-Alanine (R00987, EC 3.7.1.3). Catalysed by kynureninase: kynu.
* L-Kynurenine <=> 4-(2-Aminophenyl)-2,4-dioxobutanoate. L-Kynurenine + 2-Oxoglutarate <=> 4-(2-Aminophenyl)-2,4-dioxobutanoate + L-Glutamate (R01956, EC 2.6.1.7). Catalysed by kynurenine---oxoglutarate transaminase / cysteine-S-conjugate beta-lyase / glutamine---phenylpyruvate transaminase: kyat1, 134316829; kynurenine/2-aminoadipate aminotransferase: 134311723.
* 3-Hydroxyanthranilate <=> Cinnavalininate. 2 3-Hydroxyanthranilate + 4 Oxygen <=> Cinnavalininate + 2 Superoxide + 2 Hydrogen peroxide + 2 H+ (R02670, EC 1.11.1.6). Catalysed by catalase: cat.
* Nicotinate D-ribonucleotide <=> Nicotinate. Nicotinate D-ribonucleotide + Diphosphate + ADP + Orthophosphate <=> Nicotinate + 5-Phospho-alpha-D-ribose 1-diphosphate + ATP + H2O + H+ (R01724, EC 6.3.4.21). Catalysed by nicotinate phosphoribosyltransferase: naprt (134319909).
* 1-Methylnicotinamide <=> N1-Methyl-4-pyridone-5-carboxamide. 1-Methylnicotinamide + Oxygen + H2O <=> N1-Methyl-4-pyridone-5-carboxamide + Hydrogen peroxide + H+ (R04085, EC 1.2.3.1). Catalysed by aldehyde oxidase: aox6.
* 1-Methylnicotinamide <=> N1-Methyl-2-pyridone-5-carboxamide. 1-Methylnicotinamide + Oxygen + H2O <=> N1-Methyl-2-pyridone-5-carboxamide + Hydrogen peroxide + H+ (R08408, EC 1.2.3.1). Catalysed by aldehyde oxidase: aox6.
* Nicotinate D-ribonucleotide <=> Deamino-NAD+. Deamino-NAD+ + H2O <=> AMP + Nicotinate D-ribonucleotide (R03004, EC 3.6.1.22, 3.6.1.9). Catalysed by ectonucleotide pyrophosphatase/phosphodiesterase family member 1/3: 134319289, enpp1; NAD+ diphosphatase: nudt12 (134318125), nudt13 (134322102).
* Nicotinate D-ribonucleotide <=> Nicotinate D-ribonucleoside. Nicotinate D-ribonucleotide + H2O <=> Nicotinate D-ribonucleoside + Orthophosphate (R03346, EC 3.1.3.5). Catalysed by 5'-nucleotidase: 134309803, nt5c2a, 134320186, 134320912, 134321529, nt5c1ab, nt5c2b, nt5c2l1, nt5c1aa; 5'-nucleotidase: nt5e.
* Nicotinate D-ribonucleoside <=> Nicotinate. Nicotinate D-ribonucleoside + Orthophosphate <=> Nicotinate + alpha-D-Ribose 1-phosphate + H+ (R02295, EC 2.4.2.1). Catalysed by purine-nucleoside phosphorylase: pnp4a, pnp5b, pnp4b, pnp5a, pnp6.
* Nicotinate D-ribonucleotide <=> Nicotinate D-ribonucleoside. Nicotinate D-ribonucleotide + ADP <=> Nicotinate D-ribonucleoside + ATP (R03347, EC 2.7.1.173). Catalysed by nicotinamide/nicotinate riboside kinase: nmrk2 (134302316), mibp2 (134322981), mibp (134331121).
* NAD+ <=> Nicotinamide. NAD+ + H2O <=> Nicotinamide + ADP-ribose (R00102, EC 3.2.2.6). Catalysed by ADP-ribosyl cyclase 1: 134301219; NAD(+) hydrolase SARM1: sarm1 (134334632).
* NAD+ <=> NADP+. ATP + NAD+ <=> ADP + NADP+ (R00104, EC 2.7.1.23). Catalysed by NAD+ kinase: nadkb (134311256), 134318318, nadk2 (134330212).
* NAD+ <=> Nicotinamide. NAD+ + Histone N6-acetyl-L-lysine + H2O <=> Nicotinamide + Histone-L-lysine + O-Acetyl-ADP-ribose + H+ (R10633, EC 2.3.1.286). Catalysed by NAD-dependent protein deacetylase sirtuin 1: sirt1 (134314971); NAD-dependent protein deacetylase sirtuin 2: sirt2 (134302343); NAD-dependent protein deacetylase sirtuin 3: si:dkey-103i16.6 (134323287), sirt3 (134331242); NAD-dependent protein deacetylase/lipoamidase sirtuin 4: sirt4 (134317166); NAD-dependent protein deacetylase sirtuin 5: 134312447, sirt5 (134320657); NAD-dependent protein deacetylase sirtuin 6: 134302540, sirt6 (134302750); NAD-dependent protein deacetylase sirtuin 7: sirt7 (134331388).
* NAD+ <=> Nicotinamide. NAD+ + Protein N6-acetyl-L-lysine + H2O <=> Nicotinamide + Protein lysine + O-Acetyl-ADP-ribose + H+ (R10634, EC 2.3.1.286). Catalysed by NAD-dependent protein deacetylase sirtuin 1: sirt1; NAD-dependent protein deacetylase sirtuin 2: sirt2; NAD-dependent protein deacetylase sirtuin 3: si:dkey-103i16.6, sirt3; NAD-dependent protein deacetylase/lipoamidase sirtuin 4: sirt4; NAD-dependent protein deacetylase sirtuin 5: 134312447, sirt5; NAD-dependent protein deacetylase sirtuin 6: 134302540, sirt6; NAD-dependent protein deacetylase sirtuin 7: sirt7.
* NAD+ <=> NADP+. NADPH + NAD+ + H+ <=> NADP+ + NADH + H+ (R13176, EC 7.1.1.1). Catalysed by proton-translocating NAD(P)+ transhydrogenase: nnt (134330766).
* dGDP <=> dGTP. dGTP + Pyruvate <=> dGDP + Phosphoenolpyruvate (R01858, EC 2.7.1.40). Catalysed by pyruvate kinase: pklr, pkmb, pkma.
* dGDP <=> dGMP. ATP + dGMP <=> ADP + dGDP (R02090, EC 2.7.4.8). Catalysed by guanylate kinase: guk1a, guk1b.
* dCDP <=> dCMP. ATP + dCMP <=> ADP + dCDP (R01665, EC 2.7.4.14). Catalysed by UMP-CMP kinase: cmpk1, 134312098; UMP-CMP kinase 2, mitochondrial: cmpk2.
* dCDP <=> dCMP. dCDP + H2O <=> dCMP + Orthophosphate (R01667, EC 3.6.1.12). Catalysed by dCTP diphosphatase: dctpp1.
* Links Enzyme N6-(lipoyl)lysine + 4-Methyl-2-oxopentanoate and [Dihydrolipoyllysine-residue (2-methylpropanoyl)transferase] S-(3-methylbutanoyl)dihydrolipoyllysine. 4-Methyl-2-oxopentanoate + Enzyme N6-(lipoyl)lysine <=> [Dihydrolipoyllysine-residue (2-methylpropanoyl)transferase] S-(3-methylbutanoyl)dihydrolipoyllysine + CO2 (R01702, EC 1.2.4.4). Catalysed by 2-oxoisovalerate dehydrogenase E1 component subunit alpha: bckdha; 2-oxoisovalerate dehydrogenase E1 component subunit beta: bckdhb.
* L-Arginine <=> N(omega)-Hydroxyarginine. L-Arginine + Oxygen + NADPH + H+ <=> N(omega)-Hydroxyarginine + NADP+ + H2O (R00558, EC 1.14.13.39). Catalysed by nitric-oxide synthase, brain: nos1 (134335673).
